One subsystem of AGORA2 Enterococcus faecalis 12030, a genome-scale metabolic model of Enterococcus faecalis 12030, version 2.01: 4 reactions and 4 genes.

reaction | equation | compartment | EC | gene rule | PMID
Alanyl Aminopeptidase (Cys-Gly) | L-cysteinylglycine + H2O -> L-cysteine + Glycine | cytosol | 3.4.11.1, 3.4.11.2, 3.4.11.23, 3.4.13.-, 3.4.13.18 | WM5_RS15625 or WM5_RS10380 | -
Gamma-Glutamylcysteine Synthetase | ATP + L-cysteine + L-glutamate -> ADP + gamma-L-Glutamyl-L-cysteine + H+ + phosphate | cytosol | 6.3.2.2 | WM5_RS07145 | -
Glutathione Synthetase | ATP + gamma-L-Glutamyl-L-cysteine + Glycine -> ADP + Reduced glutathione + H+ + phosphate | cytosol | 6.3.2.3 | WM5_RS07145 | -
glutathione disulfide reductase | 2 Reduced glutathione + NADP+ <-> Oxidized glutathione + H+ + NADPH | cytosol | 1.8.1.7 | WM5_RS06365 | -

Subsystem: Glutathione metabolism